Nitrogen metabolism in Escherichia coli
Subsystem of Escherichia coli str. K-12 substr. MG1655 (cgj-tang/MAMBO_MCMC_run), a genome-scale metabolic model of Escherichia coli. It holds 10 reactions and 11 genes.
The model file names no subsystems; reactions are grouped by the subsystem or pathway that their identifiers have in BiGG, VMH, KEGG or MetaCyc, so a group may be only a fragment of its pathway.

- Allantoin + H2O => allantoate + H+ in the cytosol. allantoinase (EC 3.5.2.5), encoded by 0000000.0.peg.532 [g152].
- allantoate + H2O + 2 H+ => CO2 + Ammonium + Ureidoglycine in the cytosol. allantoate amidinohydrolase decarboxylating (EC 3.5.3.9), encoded by 0000000.0.peg.536 [g151].
- Allophanate + H2O + 3 H+ => 2 CO2 + 2 Ammonium in the cytosol. allophanate hydrolase (EC 3.5.1.54), encoded by 0000000.0.peg.741 [g154] and 0000000.0.peg.742 [g155].
- Cyanate + H2O => Carbamate in the cytosol. carbamate hydro-lyase (EC 4.2.1.104), encoded by 0000000.0.peg.348 [g243].
- Carbamate + 2 H+ <=> CO2 + Ammonium in the cytosol. carbamate hydro-lyase (EC 4.2.1.104), no gene assigned.
- CO2 + H2O <=> H+ + Bicarbonate in the cytosol. carboxylic acid dissociation (EC 4.2.1.1), encoded by 0000000.0.peg.129 [g600] or 0000000.0.peg.347 [g601].
- NADH + 2 Nitric oxide + 2 O2 => H+ + NAD+ + 2 Nitrate in the cytosol. nitric oxide dioxygenase (EC 1.14.12.17), encoded by 0000000.0.peg.2654 [g811].
- NADPH + 2 Nitric oxide + 2 O2 => H+ + NADP+ + 2 Nitrate in the cytosol. nitric oxide dioxygenase (EC 1.14.12.17), encoded by 0000000.0.peg.2654 [g811].
- 5 H+ + 3 NADPH + Nitrite => 2 H2O + 3 NADP+ + Ammonium in the cytosol. Nitrite reductase (NADP) (EC 1.7.1.4), encoded by 0000000.0.peg.3459 [g803] and 0000000.0.peg.3460 [g817].
- H2O + 2 H+ + (-)-Ureidoglycolate => CO2 + glyoxylate + 2 Ammonium in the cytosol. Ureidoglycolate hydrolase (EC 3.5.3.19), encoded by 0000000.0.peg.526 [g1104].

Genes: 0000000.0.peg.536, 0000000.0.peg.532, 0000000.0.peg.741, 0000000.0.peg.742, 0000000.0.peg.348, 0000000.0.peg.129, 0000000.0.peg.347, 0000000.0.peg.2654, 0000000.0.peg.3459, 0000000.0.peg.3460, 0000000.0.peg.526